# Tetrahydromonapterin Biosynthesis (SMP0471012)

Organism: Prevotella stercorea DSM 18206
Category: Metabolite Pathway / Metabolic
Propagated by homology from SMP0002057

## Summary
This pathway demonstrates the biosynthesis of tetrahydromonapterin in E.coli. However, it is still unclear about biological role of tetrahydromonapterin. GTP cyclohydrolase 1 generates formic acid and 7,8-dihydroneopterin 3'-triphosphate with cofactor GTP and water. 7,8-dihydroneopterin 3'-triphosphate is converted to dihydromonapterin-triphosphate by d-erythro-7,8-dihydroneopterin triphosphate epimerase (folX). Later, dihydromonapterin-triphosphate is hydroxylated to dihydromethysticin, and eventually form tetrahydromonapterin via dihydromonapterin reductase (folM) with cofactor NADPH.